One subsystem of AGORA2 Bifidobacterium animalis lactis V9, a genome-scale metabolic model of Bifidobacterium animalis lactis V9, version 2.01: 11 reactions and 14 genes.

1. N-acetylornithine carbamoyltransferase, EC 2.1.3.9
   N(2)-acetyl-L-ornithine + Carbamoyl phosphate => N-Acetyl-L-citrulline + phosphate  (cytosol)
   Genes: 573236.5.peg.740
   MetaNetX MNXR8742

2. acetylornithine transaminase, EC 2.6.1.11
   N(2)-acetyl-L-ornithine + 2-Oxoglutarate <=> 2-acetamido-5-oxopentanoate + L-glutamate  (cytosol)
   Genes: 573236.5.peg.739
   MetaNetX MNXR30610

3. glutamate 5-kinase, EC 2.7.2.11
   ATP + L-glutamate => ADP + L-Glutamate 5-phosphate  (cytosol)
   Genes: 573236.5.peg.318
   MetaNetX MNXR32778

4. Glutamate-5-semialdehyde dehydrogenase, reversible, EC 1.2.1.41
   L-Glutamate 5-phosphate + H+ + NADPH <=> L-Glutamate 5-semialdehyde + NADP+ + phosphate  (cytosol)
   Genes: 573236.5.peg.756
   MetaNetX MNXR2454

5. ornithine transacetylase, EC 2.3.1.35
   N(2)-acetyl-L-ornithine + L-glutamate <=> N-acetyl-L-glutamate(2-) + Ornithine  (cytosol)
   Genes: 573236.5.peg.721 or 573236.5.peg.737
   MetaNetX MNXR32051

6. acetylglutamate kinase, EC 2.7.2.8
   N-acetyl-L-glutamate(2-) + ATP => N-acetyl-L-gamma-glutamyl phosphate(3-) + ADP  (cytosol)
   Genes: 573236.5.peg.738
   MetaNetX MNXR382

7. L-Erythro-4-Hydroxyglutamate:2-Oxoglutarate Aminotransferase, EC 2.6.1.1
   2-Oxoglutarate + erythro-4-hydroxy-L-glutamate(1-) => 4-hydroxy-2-oxoglutarate(2-) + L-glutamate  (cytosol)
   Genes: 573236.5.peg.852 or 573236.5.peg.319 or 573236.5.peg.850 or 573236.5.peg.266 or 573236.5.peg.1287
   MetaNetX MNXR33771

8. methylthioadenosine nucleosidase, EC 3.2.2.16
   5-Methylthioadenosine + H2O => 5-Methylthio-D-ribose + Adenine  (cytosol)
   Genes: 573236.5.peg.357 and 573236.5.peg.357
   MetaNetX MNXR3638

9. L-ProlineNADP+ 5-oxidoreductase, EC 1.5.1.2
   NADP+ + L-proline <=> 1-Pyrroline-5-carboxylate + 2 H+ + NADPH  (cytosol)
   Genes: 573236.5.peg.1065
   MetaNetX MNXR7299

10. L-ProlineNAD+ 5-Oxidoreductase, EC 1.5.1.2, 1.5.99.8
   NAD+ + L-proline => 1-Pyrroline-5-carboxylate + 2 H+ + NADH  (cytosol)
   Genes: 573236.5.peg.1065
   Rhea 14108; KEGG R01248; MetaNetX MNXR102303

11. urease, EC 3.5.1.5
   H2O + 2 H+ + Urea => CO2 + 2 Ammonium  (cytosol)
   MetaNetX MNXR84402

Subsystem: Arginine and proline metabolism